Aminosugar metabolism in Bacteroides coprocola M16, DSM 17136
Subsystem of AGORA 1.03 Bacteroides coprocola M16, DSM 17136, a genome-scale metabolic model of Bacteroides coprocola M16, DSM 17136. It holds 10 reactions and 22 genes.

reaction | equation | compartment | EC | gene rule | PMID
AGDC: N-Acetylglucosamine-6-Phosphate Deacetylase | N-acetyl-D-glucosamine 6-phosphate(2-) + H2O → acetate + D-Glucosamine 6-phosphate | cytosol | 3.5.1.25 | 470145.6.peg.538 and 470145.6.peg.539 | -
G6PDA: Glucosamine-6-Phosphate Deaminase | D-Glucosamine 6-phosphate + H2O → D-Fructose 6-phosphate + Ammonium | cytosol | 3.5.99.6 | 470145.6.peg.41 and 470145.6.peg.42 | -
GF6PTA: Glutamine-Fructose-6-Phosphate Transaminase | D-Fructose 6-phosphate + L-glutamine → D-Glucosamine 6-phosphate + L-glutamate(1-) | cytosol | 2.6.1.16 | 470145.6.peg.2041 | -
AHEXASE3: Hexosaminidase | N,N-diacetylchitobiose + H2O ⇌ 2 N-acetyl-D-glucosamine | cytosol | 3.2.1.52 | 470145.6.peg.2401 or 470145.6.peg.3707 or (470145.6.peg.46 and 470145.6.peg.463) or (470145.6.peg.614 and 470145.6.peg.615) or 470145.6.peg.908 or (470145.6.peg.914 and 470145.6.peg.915) | -
ACGAM2E: N-Acetylglucosamine 2-Epimerase | N-acetyl-D-glucosamine ⇌ N-acetyl-D-mannosamine | cytosol | 5.1.3.8 | 470145.6.peg.1651 or 470145.6.peg.3706 | -
UACMAMAT: beta-1,4-N-acetylmannosaminyltransferase | UDP-N-acetyl-D-mannosamine + Undecaprenyl diphospho N-acetyl-glucosamine ⇌ N-Acetyl-beta-D-mannosaminyl-1,4-N-acetyl-D- glucosaminyldiphosphoundecaprenol + H+ + UDP | cytosol | - | 470145.6.peg.3105 | -
UAGDP: UDP-N-Acetylglucosamine Diphosphorylase | N-Acetyl-D-glucosamine 1-phosphate + H+ + UTP → Diphosphate + UDP-N-acetyl-alpha-D-glucosamine(2-) | cytosol | 2.7.7.23 | - | -
UAG4E: UDP-N-Acetylglucosamine 4-Epimerase | UDP-N-acetyl-alpha-D-glucosamine(2-) ⇌ UDP-N-acetyl-D-galactosamine(2-) | cytosol | 5.1.3.2, 5.1.3.7 | 470145.6.peg.2177 and 470145.6.peg.573 | -
UAGAAT: UDP-N-acetylglucosamine acyltransferase | (R)-3-Hydroxytetradecanoyl-[acyl-carrier protein] + UDP-N-acetyl-alpha-D-glucosamine(2-) ⇌ acyl carrier protein + UDP-3-O-(3-hydroxytetradecanoyl)-N-acetylglucosamine | cytosol | 2.3.1.129 | 470145.6.peg.278 and 470145.6.peg.75 | -
UAGCVT_r: UDP-N-acetylglucosamine 1-carboxyvinyltransferase (EC 2.5.1.7) | Phosphoenolpyruvate + UDP-N-acetyl-alpha-D-glucosamine(2-) ⇌ phosphate + UDP-N-acetyl-3-O-(1-carboxyvinyl)-D-glucosamine | cytosol | 2.5.1.7 | 470145.6.peg.3327 | -

Genes: 470145.6.peg.1651, 470145.6.peg.3706, 470145.6.peg.538, 470145.6.peg.539, 470145.6.peg.2401, 470145.6.peg.3707, 470145.6.peg.46, 470145.6.peg.463, 470145.6.peg.614, 470145.6.peg.615, 470145.6.peg.908, 470145.6.peg.914, 470145.6.peg.915, 470145.6.peg.41, 470145.6.peg.42, 470145.6.peg.2041, 470145.6.peg.3105, 470145.6.peg.2177, 470145.6.peg.573, 470145.6.peg.278, 470145.6.peg.75, 470145.6.peg.3327